GCA_001077535.2 (dienerlab/2026_strain_course): adeninyl adenosylcobamide biosynthesis from adenosylcobinamide-GDP
Organism: an organism or community that the file does not name
6 reactions and 2 genes.

- Nicotinate ribonucleotide + Dimethylbenzimidazole <-> H+ + Niacin + alpha-Ribazole 5'-phosphate in the cytosol. Nicotinate-nucleotide:dimethylbenzimidazole phospho-D-ribosyltransferase (EC 2.4.2.21), encoded by CP011968_1_3357. KEGG R04148; MetaNetX MNXR101979.
- H2O + alpha-Ribazole 5'-phosphate -> Phosphate + alpha-Ribazole in the cytosol. alpha-ribazole 5-phosphate phosphatase (EC 3.1.3.73), no gene assigned. KEGG R04594; MetaNetX MNXR104116.
- alpha-Ribazole + Adenosylcobinamide-GDP <-> H+ + GMP + Calomide in the cytosol. Adenosylcobalamin 5'-phosphate synthase (EC 2.7.8.26), encoded by CP011968_1_3355. KEGG R05223; MetaNetX MNXR95469.
- Nicotinate ribonucleotide + 5-hydroxybenzimidazole -> H+ + Niacin + N1-(5-Phospho-alpha-D-ribosyl)-5-hydroxybenzimidazole in the cytosol. Nicotinate-nucleotide 5-hydroxybenzimidazole phosphoribosyltransferase (EC 2.4.2.21), encoded by CP011968_1_3357.
- Adenosylcobinamide-GDP + N1-(5-Phospho-alpha-D-ribosyl)-5-hydroxybenzimidazole -> H+ + GMP + Coalpha-[alpha-(5-hydroxybenzimidazolyl)]-Cobeta-adenosylcobamide 5'-phosphate in the cytosol. adenosylcobinamide-GDP ribazoletransferase (EC 2.7.8.26), encoded by CP011968_1_3355.
- H2O + Coalpha-[alpha-(5-hydroxybenzimidazolyl)]-Cobeta-adenosylcobamide 5'-phosphate -> Phosphate + Coalpha-[alpha-(5-hydroxybenzimidazolyl)]-Cobeta-adenosylcobamide in the cytosol. adenosylcobalamin/?-ribazole phosphatase (EC 3.1.3.73), no gene assigned.